One subsystem of 1531.0 (lanl/friendlyNets), a genome-scale metabolic model of Enterocloster clostridioformis: 5 reactions and 6 genes.
The model file names no subsystems; reactions are grouped by the subsystem or pathway that their identifiers have in BiGG, VMH, KEGG or MetaCyc, so a group may be only a fragment of its pathway.

1. sn-Glycero-3-phosphocholine glycerophosphohydrolase, EC 3.1.4.2, 3.1.4.46
   Glycerophosphocholine + H2O -> Choline + H+ + Glycerol-3-phosphate  (cytosol)
   Genes: QIX91725.1 or QIX92277.1 or QIX91390.1

2. sn-Glycerol-3-phosphate:NADP+ 2-oxidoreductase, EC 1.1.1.94
   NADP + Glycerol-3-phosphate <-> NADPH + H+ + Glycerone-phosphate  (cytosol)
   Genes: QIX89403.1

3. sn-Glycerol-3-phosphate:NAD+ 2-oxidoreductase, EC 1.1.1.8, 1.1.1.94
   NAD + Glycerol-3-phosphate <-> NADH + H+ + Glycerone-phosphate  (cytosol)
   Genes: QIX89403.1

4. CTP:sn-glycerol-3-phosphate cytidylyltransferase, EC 2.7.7.39
   CTP + Glycerol-3-phosphate -> PPi + CDPglycerol  (cytosol)
   Genes: QIX91389.1 or QIX91388.1

5. sn-Glycero-3-phosphoethanolamine glycerophosphohydrolase, EC 3.1.4.2, 3.1.4.46
   H2O + Glycerophosphoethanolamine -> Aminoethanol + H+ + Glycerol-3-phosphate  (cytosol)
   Genes: QIX91725.1 or QIX92277.1 or QIX91390.1

Genes: QIX89403.1, QIX91725.1, QIX92277.1, QIX91390.1, QIX91389.1, QIX91388.1

Subsystem: Glycerophospholipid metabolism